Pathway: Metabolic pathways - Solanum lycopersicum (tomato) (part 12 of 13)
KEGG pathway sly01100
Organism: Solanum lycopersicum (tomato) (Eukaryotes > Plants > Eudicots > Nightshade family)
The steps and any description are KEGG's general ones. This genome's genes are matched to them by orthology.

Further reactions
* P1,P3-Bis(5'-adenosyl) triphosphate <=> ADP. P1,P3-Bis(5'-adenosyl) triphosphate + H2O <=> ADP + AMP (R00187, EC 3.6.1.29). Catalysed by bis(5'-adenosyl)-triphosphatase: 101251711.
* L-Asparagine <=> L-Aspartate. L-Asparagine + H2O <=> L-Aspartate + Ammonia (R00485, EC 3.5.1.1). Catalysed by L-asparaginase / beta-aspartyl-peptidase: 101245157, 101261903, 101262729.
* Formamide <=> Ammonia. Formamide + H2O <=> Formate + Ammonia (R00524, EC 3.5.1.49). Catalysed by formamidase: 101258424.
* L-Asparagine <=> L-Aspartate. ATP + L-Aspartate + L-Glutamine + H2O <=> AMP + Diphosphate + L-Asparagine + L-Glutamate (R00578, EC 6.3.5.4). Catalysed by asparagine synthase (glutamine-hydrolysing): 101259236, AS1 (543875).
* ITP <=> IDP. ITP + H2O <=> IDP + Orthophosphate (R00719, EC 3.6.1.5). Catalysed by apyrase: 101268182; apyrase: 101249402, 101250072, 101252471, 101258050, 101262543, 109119465.
* IDP <=> IMP. IDP + H2O <=> IMP + Orthophosphate (R00961, EC 3.6.1.5). Catalysed by apyrase: 101268182; apyrase: 101249402, 101250072, 101252471, 101258050, 101262543, 109119465.
* ITP <=> IMP. ITP + H2O <=> IMP + Diphosphate (R00720, EC 3.6.1.66). Catalysed by XTP/dITP diphosphohydrolase: 101254338.
* ITP <=> IDP. ATP + IDP <=> ADP + ITP (R00722, EC 2.7.4.6). Catalysed by nucleoside-diphosphate kinase: 101244761, 101260252, 101262221, 104648939, NDK.
* Ethanol <=> Acetaldehyde. Ethanol + NADP+ <=> Acetaldehyde + NADPH + H+ (R00746, EC 1.1.1.2). Catalysed by alcohol dehydrogenase (NADP+): 101256514, 101267438.
* Ethanol <=> Acetaldehyde. Ethanol + NAD+ <=> Acetaldehyde + NADH + H+ (R00754, EC 1.1.1.1). Catalysed by alcohol dehydrogenase: 101249371, 101260960; S-(hydroxymethyl)glutathione dehydrogenase / alcohol dehydrogenase: ADH3, 101244075, 101244369, 101245918, 101246511, 101251366, adh3a, adh3b; alcohol dehydrogenase class-P: 101249371, 101260960, 101261114, ADH2.
* 2-(alpha-Hydroxyethyl)thiamine diphosphate <=> Acetaldehyde. Acetaldehyde + Thiamin diphosphate <=> 2-(alpha-Hydroxyethyl)thiamine diphosphate (R00755, EC 4.1.1.1). Catalysed by pyruvate decarboxylase: 101246495, 101247173, 101254910, 101256911.
* Sucrose 6'-phosphate <=> UDP-glucose. UDP-glucose + D-Fructose 6-phosphate <=> UDP + Sucrose 6'-phosphate (R00766, EC 2.4.1.14). Catalysed by sucrose-phosphate synthase: 101055573, 101055611, 101256154, sps (543516).
* D-Sorbitol <=> D-Fructose. D-Sorbitol + NAD+ <=> D-Fructose + NADH + H+ (R00875, EC 1.1.1.14). Catalysed by L-iditol 2-dehydrogenase: SDH.
* Dolichyl phosphate D-mannose <=> GDP-mannose + Dolichyl phosphate. GDP-mannose + Dolichyl phosphate <=> GDP + Dolichyl phosphate D-mannose (R01009, EC 2.4.1.83). Catalysed by dolichol-phosphate mannosyltransferase: 101257856; dolichol phosphate-mannose biosynthesis regulatory protein: 101243682, 101255206, 101264537; dolichol-phosphate mannosyltransferase subunit 3: 101261146.
* D-Ribose <=> D-Ribose 5-phosphate. ATP + D-Ribose <=> ADP + D-Ribose 5-phosphate (R01051, EC 2.7.1.15). Catalysed by ribokinase: 101251203.
* ADP-ribose <=> D-Ribose 5-phosphate. ADP-ribose + H2O <=> AMP + D-Ribose 5-phosphate (R01054, EC 3.6.1.13, 3.6.1.53). Catalysed by manganese-dependent ADP-ribose/CDP-alcohol diphosphatase: 101246124; ADP-ribose/FAD diphosphatase: 101263980.
* L-Asparagine <=> 3-Cyano-L-alanine. L-Asparagine <=> 3-Cyano-L-alanine + H2O (R01267, EC 3.5.5.4, 4.2.1.65). Catalysed by beta-cyano-L-alanine hydratase/nitrilase: 101266793.
* Nicotinamide-beta-riboside <=> Nicotinamide. Nicotinamide-beta-riboside + H2O <=> Nicotinamide + D-Ribose (R01273, EC 3.2.2.3). Catalysed by uridine nucleosidase: 101257500, 101259795, 101262693.
* 2-Oxosuccinamate <=> Oxaloacetate. 2-Oxosuccinamate + H2O <=> Oxaloacetate + Ammonia (R00348, EC 3.5.1.3). Catalysed by omega-amidase: 101246455, 101257275, 101257877.
* Acyl-[acyl-carrier protein] <=> trans-2,3-Dehydroacyl-[acyl-carrier protein]. Acyl-[acyl-carrier protein] + NADP+ <=> trans-2,3-Dehydroacyl-[acyl-carrier protein] + NADPH + H+ (R01404, EC 1.3.1.10, 1.3.1.-). Catalysed by enoyl-[acyl-carrier protein] reductase I: 101248511, 101252237; mitochondrial enoyl-[acyl-carrier protein] reductase / trans-2-enoyl-CoA reductase: 101247598, 101253659, 101253969.
* 1,4-beta-D-Xylan <=> D-Xylose. D-Xylose + 1,4-beta-D-Xylan <=> 1,4-beta-D-Xylan + H2O (R01433, EC 3.2.1.37). Catalysed by xylan 1,4-beta-xylosidase: XYL1 (543514), 543515.
* D-Xylose <=> D-Xylulose (R01432, EC 5.3.1.5). Catalysed by xylose isomerase: 101266649.
* alpha-D-Xylose 1-phosphate <=> UDP-D-xylose. UTP + alpha-D-Xylose 1-phosphate <=> Diphosphate + UDP-D-xylose (R01471, EC 2.7.7.64). Catalysed by UDP-sugar pyrophosphorylase: 101247010.
* Deoxycytidine <=> dCMP. dCMP + H2O <=> Deoxycytidine + Orthophosphate (R01664, EC 3.1.3.5, 3.1.3.89). Catalysed by 5'/3'-nucleotidase: 101253828, 101261528, 101261826, 101263094, 101267031; 5'-deoxynucleotidase: 101246425, 101257084.
* Butanoic acid <=> Butanoyl-CoA. ATP + Butanoic acid + CoA <=> AMP + Diphosphate + Butanoyl-CoA (R01176, EC 6.2.1.2). Catalysed by acetate/butyrate---CoA ligase: 101259973, 101265715.
* Pyridoxal <=> Pyridoxine. Pyridoxine + NADP+ <=> Pyridoxal + NADPH + H+ (R01708, EC 1.1.1.65). Catalysed by pyridoxine 4-dehydrogenase: 101244752.
* Pyridoxal <=> Pyridoxamine. Pyridoxamine + H2O + Oxygen <=> Pyridoxal + Ammonia + Hydrogen peroxide (R01710, EC 1.4.3.5). Catalysed by pyridoxamine 5'-phosphate oxidase: 101248203.
* Pyridoxal <=> Pyridoxine. Pyridoxine + Oxygen <=> Pyridoxal + Hydrogen peroxide (R01711, EC 1.4.3.5). Catalysed by pyridoxamine 5'-phosphate oxidase: 101248203.
* (R)-S-Lactoylglutathione <=> (R)-Lactate. (R)-S-Lactoylglutathione + H2O <=> Glutathione + (R)-Lactate (R01736, EC 3.1.2.6). Catalysed by hydroxyacylglutathione hydrolase: 101247226, 101266523.
* ADP-ribose <=> alpha-D-Ribose 1-phosphate. ADP-ribose + H2O <=> alpha-D-Ribose 1-phosphate + AMP (R01885, EC 3.6.1.21). Catalysed by ADP-sugar diphosphatase: 101256314.
* D-Glucosamine <=> D-Glucosamine 6-phosphate. ATP + D-Glucosamine <=> ADP + D-Glucosamine 6-phosphate (R01961, EC 2.7.1.1). Catalysed by hexokinase: 101249034, 101256649, Hxk2, hxk1, HXK3, HXK4.
* (S)-Limonene <=> Geranyl diphosphate. Geranyl diphosphate <=> (S)-Limonene + Diphosphate (R02013, EC 4.2.3.16). Catalysed by (-)-camphene/tricyclene/(4S)-limonene/myrcene synthase: TPS3, 101249864.
* O-Acetyl-L-homoserine <=> L-Homocysteine. O-Acetyl-L-homoserine + Thiosulfate + Thioredoxin + H+ <=> L-Homocysteine + Sulfite + Thioredoxin disulfide + Acetate (R02026). Catalysed by cystathionine gamma-synthase: CGS.
* Imidazole-4-acetaldehyde <=> Imidazole-4-acetate. Imidazole-4-acetaldehyde + NAD+ + H2O <=> Imidazole-4-acetate + NADH + H+ (R04065, EC 1.2.1.3). Catalysed by aldehyde dehydrogenase (NAD+): 101247085, ALDH2B7a, 101250474, ADH2B7d, 101257095, ALD3H1, ADH3F1a, 104645747, 112940646; aldehyde dehydrogenase family 7 member A1: 101252968.
* 5alpha-Pregnane-3,20-dione <=> Progesterone. 5alpha-Pregnane-3,20-dione + NADP+ <=> Progesterone + NADPH + H+ (R02208, EC 1.3.1.22). Catalysed by 3-oxo-5-alpha-steroid 4-dehydrogenase 3 / polyprenol reductase: 101261171.
* Arachidonate <=> Phosphatidylcholine. Phosphatidylcholine + H2O <=> 1-Acyl-sn-glycero-3-phosphocholine + Arachidonate (R01317, EC 3.1.1.4). Catalysed by secretory phospholipase A2: 101252788; TAG lipase / steryl ester hydrolase / phospholipase A2 / LPA acyltransferase: 101255254, 101263951.
* 12(S)-HPETE <=> Hepoxilin A3 (R07039, EC 5.4.4.7). Catalysed by hydroperoxy icosatetraenoate dehydratase/isomerase: 101244897.
* 12(S)-HPETE <=> Hepoxilin B3 (R07040, EC 5.4.4.7). Catalysed by hydroperoxy icosatetraenoate dehydratase/isomerase: 101244897.
* Nicotinamide-beta-riboside <=> Nicotinamide D-ribonucleotide. Nicotinamide D-ribonucleotide + H2O <=> Nicotinamide-beta-riboside + Orthophosphate (R02323, EC 3.1.3.5, 3.1.3.-). Catalysed by 5'/3'-nucleotidase: 101253828, 101261528, 101261826, 101263094, 101267031; pyrimidine and pyridine-specific 5'-nucleotidase: 101251614.
* Nicotinamide D-ribonucleotide <=> NAD+. NAD+ + H2O <=> AMP + Nicotinamide D-ribonucleotide (R00103, EC 3.6.1.22, 3.6.1.9). Catalysed by ectonucleotide pyrophosphatase/phosphodiesterase family member 1/3: 101247040; NAD+ diphosphatase: 101263821.
* Nicotinamide D-ribonucleotide <=> NAD+. ATP + Nicotinamide D-ribonucleotide <=> Diphosphate + NAD+ (R00137, EC 2.7.7.1, 2.7.7.18). Catalysed by nicotinamide mononucleotide adenylyltransferase: 101254613.
* Deoxycytidine <=> Deoxyuridine. Deoxycytidine + H2O <=> Deoxyuridine + Ammonia (R02485, EC 3.5.4.5). Catalysed by cytidine deaminase: 101255711.
* Deoxyuridine <=> dUMP. ATP + Deoxyuridine <=> ADP + dUMP (R02099, EC 2.7.1.21). Catalysed by thymidine kinase: 101260595, 543715.
* Deoxyuridine <=> dUMP. dUMP + H2O <=> Deoxyuridine + Orthophosphate (R02102, EC 3.1.3.5, 3.1.3.89). Catalysed by 5'/3'-nucleotidase: 101253828, 101261528, 101261826, 101263094, 101267031; 5'-deoxynucleotidase: 101246425, 101257084.
* Cinnamaldehyde <=> Cinnamoyl-CoA. Cinnamaldehyde + CoA + NADP+ <=> Cinnamoyl-CoA + NADPH + H+ (R02506, EC 1.2.1.44). Catalysed by cinnamoyl-CoA reductase: CCR1, PAR1, PAR2, CCR2.
* Cinnamoyl-CoA <=> trans-Cinnamate. ATP + trans-Cinnamate + CoA <=> AMP + Diphosphate + Cinnamoyl-CoA (R02255, EC 6.2.1.12). Catalysed by 4-coumarate--CoA ligase: 101245039, 101248210, 4CL, 101249706, 101251197, 101251363, 101252054, 101255909, 101264276, 101266208.
* (R)-S-Lactoylglutathione <=> Methylglyoxal. (R)-S-Lactoylglutathione <=> Glutathione + Methylglyoxal (R02530, EC 4.4.1.5). Catalysed by lactoylglutathione lyase: 101251054, 101255271, 101259466, GLX1 (544161).
* Prostaglandin F2alpha <=> Prostaglandin E2. Prostaglandin F2alpha + NADP+ <=> Prostaglandin E2 + NADPH + H+ (R02581, EC 1.1.1.184, 1.1.1.189). Catalysed by carbonyl reductase 1: 101244166, 101244566, 101250605, 101263291.
* Prostaglandin E2 <=> Prostaglandin H2. Prostaglandin H2 <=> Prostaglandin E2 (R02265, EC 5.3.99.3). Catalysed by microsomal prostaglandin-E synthase 2: 101268179.
* N-Trimethyl-2-aminoethylphosphonate <=> CMP-N-trimethyl-2-aminoethylphosphonate. CTP + N-Trimethyl-2-aminoethylphosphonate <=> Diphosphate + CMP-N-trimethyl-2-aminoethylphosphonate (R02590, EC 2.7.7.15). Catalysed by choline-phosphate cytidylyltransferase: 101264888.
* beta-D-Fructose 2,6-bisphosphate <=> beta-D-Fructose 6-phosphate. beta-D-Fructose 2,6-bisphosphate + H2O <=> beta-D-Fructose 6-phosphate + Orthophosphate (R02731, EC 3.1.3.46). Catalysed by 6-phosphofructo-2-kinase / fructose-2,6-biphosphatase 3: 101254309.
* beta-D-Fructose 6-phosphate <=> alpha-D-Glucose 6-phosphate. alpha-D-Glucose 6-phosphate <=> beta-D-Fructose 6-phosphate (R02740, EC 5.3.1.9). Catalysed by glucose-6-phosphate isomerase: GPI, GPI1.
* 2-Deoxy-D-ribose 5-phosphate <=> Deoxyribose. 2-Deoxy-D-ribose 5-phosphate + ADP <=> Deoxyribose + ATP (R02750, EC 2.7.1.15). Catalysed by ribokinase: 101251203.
* 3-Oxoacyl-[acyl-carrier protein] <=> (3R)-3-Hydroxyacyl-[acyl-carrier protein]. (3R)-3-Hydroxyacyl-[acyl-carrier protein] + NADP+ <=> 3-Oxoacyl-[acyl-carrier protein] + NADPH + H+ (R02767, EC 1.1.1.100). Catalysed by 3-oxoacyl-[acyl-carrier protein] reductase: 101249180, 101249464, 101255205, 101260342, 101264311, 109118694.
* (3R)-3-Hydroxyacyl-[acyl-carrier protein] <=> trans-2,3-Dehydroacyl-[acyl-carrier protein]. (3R)-3-Hydroxyacyl-[acyl-carrier protein] <=> trans-2,3-Dehydroacyl-[acyl-carrier protein] + H2O (R10208, EC 4.2.1.59). Catalysed by 3-hydroxyacyl-[acyl-carrier-protein] dehydratase: 101266461.
* UDPMurNAc(oyl-L-Ala-D-gamma-Glu-L-Lys-D-Ala-D-Ala) <=> MurAc(oyl-L-Ala-D-gamma-Glu-L-Lys-D-Ala-D-Ala)-diphospho-undecaprenol. UDPMurNAc(oyl-L-Ala-D-gamma-Glu-L-Lys-D-Ala-D-Ala) + di-trans,poly-cis-Undecaprenyl phosphate <=> UMP + MurAc(oyl-L-Ala-D-gamma-Glu-L-Lys-D-Ala-D-Ala)-diphospho-undecaprenol (R05629, EC 2.7.8.13). Catalysed by phospho-N-acetylmuramoyl-pentapeptide-transferase: 108281121.
* MurAc(oyl-L-Ala-D-gamma-Glu-L-Lys-D-Ala-D-Ala)-diphospho-undecaprenol <=> Undecaprenyl-diphospho-N-acetylmuramoyl-(N-acetylglucosamine)-L-alanyl-gamma-D-glutamyl-L-lysyl-D-alanyl-D-alanine. MurAc(oyl-L-Ala-D-gamma-Glu-L-Lys-D-Ala-D-Ala)-diphospho-undecaprenol + UDP-N-acetyl-alpha-D-glucosamine <=> Undecaprenyl-diphospho-N-acetylmuramoyl-(N-acetylglucosamine)-L-alanyl-gamma-D-glutamyl-L-lysyl-D-alanyl-D-alanine + UDP (R05662, EC 2.4.1.227). Catalysed by UDP-N-acetylglucosamine--N-acetylmuramyl-(pentapeptide) pyrophosphoryl-undecaprenol N-acetylglucosamine transferase: 101252862.
* XTP <=> Xanthosine 5'-phosphate. XTP + H2O <=> Xanthosine 5'-phosphate + Diphosphate (R02720, EC 3.6.1.66). Catalysed by XTP/dITP diphosphohydrolase: 101254338.
* Tropine <=> Tropinone. Tropine + NADP+ <=> Tropinone + NADPH + H+ (R02832, EC 1.1.1.206). Catalysed by tropinone reductase I: 101246642, 101246937, 101247232, 101251506, 101254516, 101258959, 101263402, 101265293, 101265978, 101267296, 101267590.
* Pantetheine <=> Pantetheine 4'-phosphate. ATP + Pantetheine <=> ADP + Pantetheine 4'-phosphate (R02971, EC 2.7.1.33). Catalysed by type II pantothenate kinase: 778322.
* Leukotriene B4 <=> Leukotriene A4. Leukotriene A4 + H2O <=> Leukotriene B4 (R03057, EC 3.3.2.6). Catalysed by leukotriene-A4 hydrolase: 101253581.
* 3-Mercaptolactate <=> Mercaptopyruvate. 3-Mercaptolactate + NAD+ <=> Mercaptopyruvate + NADH + H+ (R03104, EC 1.1.1.27). Catalysed by L-lactate dehydrogenase: ldh1, ldh2.
* Kaempferol <=> Dihydrokaempferol. Dihydrokaempferol + 2-Oxoglutarate + Oxygen <=> Kaempferol + Succinate + CO2 + H2O (R03126, EC 1.14.20.6). Catalysed by flavonol synthase: 101249699.
* O-Acetyl-L-homoserine <=> L-Cystathionine. O-Acetyl-L-homoserine + L-Cysteine <=> L-Cystathionine + Acetate (R03217, EC 2.5.1.48). Catalysed by cystathionine gamma-synthase: CGS.
* 4-Trimethylammoniobutanal <=> 4-Trimethylammoniobutanoate. 4-Trimethylammoniobutanal + NAD+ + H2O <=> 4-Trimethylammoniobutanoate + NADH + H+ (R03283, EC 1.2.1.3). Catalysed by aldehyde dehydrogenase (NAD+): 101247085, ALDH2B7a, 101250474, ADH2B7d, 101257095, ALD3H1, ADH3F1a, 104645747, 112940646; aldehyde dehydrogenase family 7 member A1: 101252968.
* 1D-myo-Inositol 3,4,5,6-tetrakisphosphate <=> 1D-myo-Inositol 1,3,4,5,6-pentakisphosphate. ATP + 1D-myo-Inositol 3,4,5,6-tetrakisphosphate <=> ADP + 1D-myo-Inositol 1,3,4,5,6-pentakisphosphate (R03479, EC 2.7.1.134). Catalysed by inositol-1,3,4-trisphosphate 5/6-kinase / inositol-tetrakisphosphate 1-kinase: 101246342, 101248031, 101253265, 101262094, 101262540, 101262819, 101265624.
* 2-Hydroxyglutarate <=> 2-Oxoglutarate. 2-Hydroxyglutarate + FAD <=> 2-Oxoglutarate + FADH2 (R03534, EC 1.1.99.2). Catalysed by 2-hydroxyglutarate dehydrogenase: 101243839.
* 3'-AMP <=> Adenosine. 3'-AMP + H2O <=> Adenosine + Orthophosphate (R01562, EC 3.1.3.6). Catalysed by 5'/3'-nucleotidase: 101253828, 101261528, 101261826, 101263094, 101267031.
* 3'-UMP <=> Uridine. 3'-UMP + H2O <=> Uridine + Orthophosphate (R01877, EC 3.1.3.6). Catalysed by 5'/3'-nucleotidase: 101253828, 101261528, 101261826, 101263094, 101267031.
* Cyanate <=> Carbamate. Cyanate + H+ + HCO3- <=> CO2 + Carbamate (R03546, EC 4.2.1.104). Catalysed by cyanate lyase: 101259288.
* Carbamate <=> Carbamoyl phosphate. ATP + Carbamate <=> ADP + Carbamoyl phosphate (R01395, EC 6.3.5.5). Catalysed by carbamoyl-phosphate synthase large subunit: 101259343; carbamoyl-phosphate synthase small subunit: 101258052.
* L-Selenocysteine <=> L-Alanine + Hydrogen selenide. L-Selenocysteine + Reduced acceptor <=> Hydrogen selenide + L-Alanine + Acceptor (R03599, EC 4.4.1.16). Catalysed by cysteine desulfurase / selenocysteine lyase: 101250891.
* (9Z,11E)-(13S)-13-Hydroperoxyoctadeca-9,11-dienoic acid <=> Linoleate. Linoleate + Oxygen <=> (9Z,11E)-(13S)-13-Hydroperoxyoctadeca-9,11-dienoic acid (R03626, EC 1.13.11.12). Catalysed by lipoxygenase: loxF, 101254936, 101262081, 101263024, loxC, loxD.
* Linoleate <=> Phosphatidylcholine. Phosphatidylcholine + H2O <=> 1-Acyl-sn-glycero-3-phosphocholine + Linoleate (R07064, EC 3.1.1.4). Catalysed by secretory phospholipase A2: 101252788; TAG lipase / steryl ester hydrolase / phospholipase A2 / LPA acyltransferase: 101255254, 101263951.
* Glutaminyl-tRNA <=> L-Glutamine. ATP + L-Glutamine + tRNA(Gln) <=> AMP + Diphosphate + Glutaminyl-tRNA (R03652, EC 6.1.1.18). Catalysed by glutaminyl-tRNA synthetase: 101251979.
* Aminoacetone <=> Methylglyoxal. Aminoacetone + H2O + Oxygen <=> Methylglyoxal + Ammonia + Hydrogen peroxide (R02529, EC 1.4.3.21). Catalysed by primary-amine oxidase: 101253199, 101253862, 101254319, 101263760, 101266123, cuAO.
* Phylloquinone <=> Phylloquinol. Phylloquinone + NADH + H+ <=> Phylloquinol + NAD+ (R03816, EC 1.6.5.2). Catalysed by NAD(P)H dehydrogenase (quinone): 101245803, 101254134, 101255068, 101257778, 101264681, 101265288.
* Tryparedoxin <=> Tryparedoxin disulfide. 2'-Deoxyribonucleoside diphosphate + Tryparedoxin disulfide + H2O <=> Ribonucleoside diphosphate + Tryparedoxin (R08363, EC 1.17.4.1). Catalysed by ribonucleoside-diphosphate reductase subunit M1: 101249065, 101263997; ribonucleoside-diphosphate reductase subunit M2: 101261156, 101268630.
* Protein lysine <=> Protein N6-methyl-L-lysine. Protein lysine + S-Adenosyl-L-methionine <=> Protein N6-methyl-L-lysine + S-Adenosyl-L-homocysteine (R03875, EC 2.1.1.354, 2.1.1.355, 2.1.1.356, 2.1.1.357, 2.1.1.368, 2.1.1.369, 2.1.1.60). Catalysed by [histone H3]-lysine9 N-trimethyltransferase EHMT: 101247436, 101260505, 101268173; [histone H3]-lysine4/36 N-trimethyltransferase SMYD: 101259448; [histone H3]-lysine27 N-trimethyltransferase EZH2: EZ1 (100134891); [histone H3]-lysine36 N-dimethyltransferase SETMAR: 101244804; calmodulin-lysine N-methyltransferase: 101244931; [histone H3]-lysine4 N-trimethyltransferase ATXR3: 101244888; [histone H3]-lysine9 N-dimethyltransferase: 101243931, 101258606; [histone H3]-lysine27 N-methyltransferase: 101244542, 101265411.
* Protein N6-methyl-L-lysine <=> Protein N6,N6-dimethyl-L-lysine. S-Adenosyl-L-methionine + Protein N6-methyl-L-lysine <=> S-Adenosyl-L-homocysteine + Protein N6,N6-dimethyl-L-lysine (R04866, EC 2.1.1.354, 2.1.1.355, 2.1.1.356, 2.1.1.357, 2.1.1.368, 2.1.1.60). Catalysed by [histone H3]-lysine9 N-trimethyltransferase EHMT: 101247436, 101260505, 101268173; [histone H3]-lysine4/36 N-trimethyltransferase SMYD: 101259448; [histone H3]-lysine27 N-trimethyltransferase EZH2: EZ1; [histone H3]-lysine36 N-dimethyltransferase SETMAR: 101244804; calmodulin-lysine N-methyltransferase: 101244931; [histone H3]-lysine4 N-trimethyltransferase ATXR3: 101244888; [histone H3]-lysine9 N-dimethyltransferase: 101243931, 101258606.
* Protein N6,N6-dimethyl-L-lysine <=> Protein N6,N6,N6-trimethyl-L-lysine. S-Adenosyl-L-methionine + Protein N6,N6-dimethyl-L-lysine <=> S-Adenosyl-L-homocysteine + Protein N6,N6,N6-trimethyl-L-lysine (R04867, EC 2.1.1.354, 2.1.1.355, 2.1.1.356, 2.1.1.60). Catalysed by [histone H3]-lysine9 N-trimethyltransferase EHMT: 101247436, 101260505, 101268173; [histone H3]-lysine4/36 N-trimethyltransferase SMYD: 101259448; [histone H3]-lysine27 N-trimethyltransferase EZH2: EZ1; calmodulin-lysine N-methyltransferase: 101244931; [histone H3]-lysine4 N-trimethyltransferase ATXR3: 101244888.
* Glutaminyl-tRNA <=> L-Glutamyl-tRNA(Gln). Glutaminyl-tRNA + L-Glutamate + Orthophosphate + ADP <=> L-Glutamyl-tRNA(Gln) + L-Glutamine + ATP + H2O (R03905, EC 6.3.5.7). Catalysed by aspartyl-tRNA(Asn)/glutamyl-tRNA(Gln) amidotransferase subunit A: 101249307; aspartyl-tRNA(Asn)/glutamyl-tRNA(Gln) amidotransferase subunit B: 101268142; aspartyl-tRNA(Asn)/glutamyl-tRNA(Gln) amidotransferase subunit C: 101255220.
* 1,4-beta-D-Xylan <=> UDP-D-xylose. UDP-D-xylose + 1,4-beta-D-Xylan <=> UDP + 1,4-beta-D-Xylan (R03928, EC 2.4.2.24). Catalysed by 1,4-beta-D-xylan synthase: 101262856.
* 3'-CMP <=> Cytidine. 3'-CMP + H2O <=> Cytidine + Orthophosphate (R02370, EC 3.1.3.6). Catalysed by 5'/3'-nucleotidase: 101253828, 101261528, 101261826, 101263094, 101267031.
* 3-Hydroxyisovaleryl-CoA <=> 3-Methylcrotonyl-CoA. 3-Hydroxyisovaleryl-CoA <=> 3-Methylcrotonyl-CoA + H2O (R04137, EC 4.2.1.17). Catalysed by enoyl-CoA hydratase: 101263745.
* Globoside <=> alpha-D-Galactosyl-(1->4)-beta-D-galactosyl-(1->4)-beta-D-glucosyl-(1<->1)-ceramide. alpha-D-Galactosyl-(1->4)-beta-D-galactosyl-(1->4)-beta-D-glucosyl-(1<->1)-ceramide + N-Acetyl-D-galactosamine <=> Globoside + H2O (R04184, EC 3.2.1.52). Catalysed by hexosaminidase: 100529103, 100529104, 101253853.
* alpha-D-Galactosyl-(1->4)-beta-D-galactosyl-(1->4)-beta-D-glucosyl-(1<->1)-ceramide <=> Lactosylceramide. alpha-D-Galactosyl-(1->4)-beta-D-galactosyl-(1->4)-beta-D-glucosyl-(1<->1)-ceramide + H2O <=> D-Galactose + Lactosylceramide (R03618, EC 3.2.1.22). Catalysed by alpha-galactosidase: 101249542, 101257269, AGAL.
* (2S,3S)-3-Hydroxy-2-methylbutanoyl-CoA <=> 2-Methylbut-2-enoyl-CoA. (2S,3S)-3-Hydroxy-2-methylbutanoyl-CoA <=> 2-Methylbut-2-enoyl-CoA + H2O (R04204, EC 4.2.1.17). Catalysed by enoyl-CoA hydratase: 101263745.
* 2-Methylbut-2-enoyl-CoA <=> (S)-2-Methylbutanoyl-CoA. (S)-2-Methylbutanoyl-CoA + Acceptor <=> 2-Methylbut-2-enoyl-CoA + Reduced acceptor (R03172, EC 1.3.8.7). Catalysed by acyl-CoA dehydrogenase: 101261954, 101267526.
* 2-Aminoethylphosphonate <=> CMP-2-aminoethylphosphonate. CTP + 2-Aminoethylphosphonate <=> Diphosphate + CMP-2-aminoethylphosphonate (R04247, EC 2.7.7.14). Catalysed by ethanolamine-phosphate cytidylyltransferase: 101248311, 101255745, 101265643.
* O-1-Alk-1-enyl-2-acyl-sn-glycero-3-phosphoethanolamine <=> 1-Alkenyl-2-acylglycerol. O-1-Alk-1-enyl-2-acyl-sn-glycero-3-phosphoethanolamine + H2O <=> 1-Alkenyl-2-acylglycerol + Ethanolamine phosphate (R07381, EC 3.1.4.3). Catalysed by phospholipase C: 101244700, 101248078, 101259566.
* O-1-Alk-1-enyl-2-acyl-sn-glycero-3-phosphoethanolamine <=> 2-Acyl-1-(1-alkenyl)-sn-glycero-3-phosphate. O-1-Alk-1-enyl-2-acyl-sn-glycero-3-phosphoethanolamine + H2O <=> 2-Acyl-1-(1-alkenyl)-sn-glycero-3-phosphate + Ethanolamine (R07385, EC 3.1.4.4). Catalysed by phospholipase D1/2: 101244067, 101245304, 101246303, 101248969, 101249590, 101253987, 101256058, TPLD, 101260675, 101264185, 101264680, 101265364, PLDa1, PLDb2, PLDb1, PLDa2; phospholipase D3/4: 101264238.
* Phosphatidylinositol-3,4,5-trisphosphate <=> 1-Phosphatidyl-D-myo-inositol 4,5-bisphosphate. Phosphatidylinositol-3,4,5-trisphosphate + H2O <=> 1-Phosphatidyl-D-myo-inositol 4,5-bisphosphate + Orthophosphate (R04513, EC 3.1.3.67). Catalysed by phosphatidylinositol-3,4,5-trisphosphate 3-phosphatase and dual-specificity protein phosphatase PTEN: 101247275, 101255438, 101264184.
* D-Galactosyl-N-acetyl-D-galactosaminyl-(N-acetylneuraminyl)-D-galactosyl-D-glucosylceramide <=> N-Acetyl-D-galactosaminyl-(N-acetylneuraminyl)-D-galactosyl-D-glucosylceramide. D-Galactosyl-N-acetyl-D-galactosaminyl-(N-acetylneuraminyl)-D-galactosyl-D-glucosylceramide + H2O <=> N-Acetyl-D-galactosaminyl-(N-acetylneuraminyl)-D-galactosyl-D-glucosylceramide + D-Galactose (R04633, EC 3.2.1.23). Catalysed by beta-galactosidase: 101259643.
* N-Acetyl-D-galactosaminyl-(N-acetylneuraminyl)-D-galactosyl-D-glucosylceramide <=> GM3. N-Acetyl-D-galactosaminyl-(N-acetylneuraminyl)-D-galactosyl-D-glucosylceramide + H2O <=> GM3 + N-Acetyl-D-galactosamine (R04586, EC 3.2.1.52). Catalysed by hexosaminidase: 100529103, 100529104, 101253853.
* 5-Hydroxyindoleacetaldehyde <=> 5-Hydroxyindoleacetate. 5-Hydroxyindoleacetaldehyde + NAD+ + H2O <=> 5-Hydroxyindoleacetate + H+ + NADH (R04903, EC 1.2.1.3). Catalysed by aldehyde dehydrogenase (NAD+): 101247085, ALDH2B7a, 101250474, ADH2B7d, 101257095, ALD3H1, ADH3F1a, 104645747, 112940646; aldehyde dehydrogenase family 7 member A1: 101252968.
* 5-Hydroxykynurenamine <=> 5-Hydroxykynurenine. 5-Hydroxykynurenamine + CO2 <=> 5-Hydroxykynurenine (R04909, EC 4.1.1.28). Catalysed by aromatic-L-amino-acid/L-tryptophan decarboxylase: 101244707, 101251901, 101263431.
* L-Selenocysteine <=> L-Selenocystathionine. O-Phosphorylhomoserine + L-Selenocysteine <=> L-Selenocystathionine + Orthophosphate (R04944, EC 2.5.1.48). Catalysed by cystathionine gamma-synthase: CGS.
* L-Selenocystathionine <=> Selenohomocysteine. L-Selenocystathionine + H2O <=> Selenohomocysteine + Ammonia + Pyruvate (R04941, EC 4.4.1.13). Catalysed by cysteine-S-conjugate beta-lyase: 101265082.
* Selenohomocysteine <=> L-Selenomethionine. Selenohomocysteine + 5-Methyltetrahydropteroyltri-L-glutamate <=> L-Selenomethionine + Tetrahydropteroyltri-L-glutamate (R09365, EC 2.1.1.14). Catalysed by 5-methyltetrahydropteroyltriglutamate--homocysteine methyltransferase: 101250617, ER69.
* L-Selenomethionine <=> Methaneselenol. L-Selenomethionine + H2O <=> Methaneselenol + Ammonia + 2-Oxobutanoate (R04770, EC 4.4.1.11). Catalysed by methionine-gamma-lyase: 101263926, 101265352.
* L-Selenomethionine <=> Se-Methylselenomethionine. S-Adenosyl-L-methionine + L-Selenomethionine <=> S-Adenosyl-L-homocysteine + Se-Methylselenomethionine (R04772, EC 2.1.1.12). Catalysed by methionine S-methyltransferase: 101254039.
* L-Selenomethionine <=> Selenomethionyl-tRNA(Met). ATP + L-Selenomethionine + tRNA(Met) <=> AMP + Diphosphate + Selenomethionyl-tRNA(Met) (R04773, EC 6.1.1.10). Catalysed by methionyl-tRNA synthetase: 101260937, 101263723.
* L-Selenocysteine <=> L-Selenocystathionine. O-Succinyl-L-homoserine + L-Selenocysteine <=> L-Selenocystathionine + Succinate (R04946, EC 2.5.1.48). Catalysed by cystathionine gamma-synthase: CGS.
* GA1 <=> GA2. GA1 + H2O <=> GA2 + D-Galactose (R05112, EC 3.2.1.23). Catalysed by beta-galactosidase: 101259643.
* GA2 <=> Lactosylceramide. GA2 + H2O <=> Lactosylceramide + N-Acetyl-D-galactosamine (R03492, EC 3.2.1.52). Catalysed by hexosaminidase: 100529103, 100529104, 101253853.
* Guanosine 3'-phosphate <=> Guanosine. Guanosine 3'-phosphate + H2O <=> Guanosine + Orthophosphate (R02148, EC 3.1.3.6). Catalysed by 5'/3'-nucleotidase: 101253828, 101261528, 101261826, 101263094, 101267031.
* trans-3-Chloroacrylic acid <=> trans-3-Chloroallyl aldehyde. trans-3-Chloroallyl aldehyde + H2O <=> trans-3-Chloroacrylic acid + 2 H+ (R05237, EC 1.2.1.3). Catalysed by aldehyde dehydrogenase (NAD+): 101247085, ALDH2B7a, 101250474, ADH2B7d, 101257095, ALD3H1, ADH3F1a, 104645747, 112940646.
* trans-3-Chloroallyl aldehyde <=> trans-3-Chloro-2-propene-1-ol. trans-3-Chloro-2-propene-1-ol + NAD+ <=> trans-3-Chloroallyl aldehyde + NADH + H+ (R05233, EC 1.1.1.1). Catalysed by alcohol dehydrogenase: 101249371, 101260960; S-(hydroxymethyl)glutathione dehydrogenase / alcohol dehydrogenase: ADH3, 101244075, 101244369, 101245918, 101246511, 101251366, adh3a, adh3b.
* cis-3-Chloroacrylic acid <=> cis-3-Chloroallyl aldehyde. cis-3-Chloroallyl aldehyde + H2O <=> cis-3-Chloroacrylic acid + 2 H+ (R05238, EC 1.2.1.3). Catalysed by aldehyde dehydrogenase (NAD+): 101247085, ALDH2B7a, 101250474, ADH2B7d, 101257095, ALD3H1, ADH3F1a, 104645747, 112940646.
* cis-3-Chloroallyl aldehyde <=> cis-3-Chloro-2-propene-1-ol. cis-3-Chloro-2-propene-1-ol + NAD+ <=> cis-3-Chloroallyl aldehyde + NADH + H+ (R05234, EC 1.1.1.1). Catalysed by alcohol dehydrogenase: 101249371, 101260960; S-(hydroxymethyl)glutathione dehydrogenase / alcohol dehydrogenase: ADH3, 101244075, 101244369, 101245918, 101246511, 101251366, adh3a, adh3b.
* Chloroacetic acid <=> Chloroacetaldehyde. Chloroacetaldehyde + NAD+ + H2O <=> Chloroacetic acid + NADH + H+ (R05286, EC 1.2.1.3). Catalysed by aldehyde dehydrogenase (NAD+): 101247085, ALDH2B7a, 101250474, ADH2B7d, 101257095, ALD3H1, ADH3F1a, 104645747, 112940646.
* 1-Phosphatidyl-1D-myo-inositol 3,5-bisphosphate <=> 1-Phosphatidyl-1D-myo-inositol 3-phosphate. ATP + 1-Phosphatidyl-1D-myo-inositol 3-phosphate <=> ADP + 1-Phosphatidyl-1D-myo-inositol 3,5-bisphosphate (R05802, EC 2.7.1.150). Catalysed by 1-phosphatidylinositol-3-phosphate 5-kinase: 101246905, 101252196, 101255884, 101259601, 101260244, 101260812, 101263796.
* L-Allothreonine <=> Glycine. L-Allothreonine <=> Glycine + Acetaldehyde (R06171, EC 4.1.2.48). Catalysed by threonine aldolase: 101247807.
* Kaempferol <=> Quercetin. Kaempferol + [Reduced NADPH---hemoprotein reductase] + Oxygen <=> Quercetin + [Oxidized NADPH---hemoprotein reductase] + H2O (R06538, EC 1.14.14.82). Catalysed by flavonoid 3'-monooxygenase: F3'H.
* (-)-Epicatechin <=> Cyanidin. (-)-Epicatechin + 2 NADP+ <=> Cyanidin + 2 NADPH + H+ (R06542, EC 1.3.1.77). Catalysed by anthocyanidin reductase: 101263493.
* Cyanidin <=> Leucocyanidin. Cyanidin + Succinate + CO2 + 2 H2O <=> Leucocyanidin + 2-Oxoglutarate + Oxygen + H+ (R05036, EC 1.14.20.4). Catalysed by anthocyanidin synthase: ANS.
* Leucocyanidin <=> Taxifolin. Leucocyanidin + NADP+ <=> Taxifolin + NADPH + H+ (R03636, EC 1.1.1.219). Catalysed by bifunctional dihydroflavonol 4-reductase/flavanone 4-reductase: DFR.
* Leucocyanidin <=> Taxifolin. Leucocyanidin + 2-Oxoglutarate + Oxygen <=> Taxifolin + Succinate + CO2 + H2O (R05723, EC 1.14.20.4). Catalysed by anthocyanidin synthase: ANS.
* 4-(1-Methyl-2-pyrrolidinyl)-3-oxobutanoate <=> Tropinone (R06733). Catalysed by ecgonone synthase: 101256720, 101264988.
* 1-(1-Alkenyl)-sn-glycero-3-phosphoethanolamine <=> O-1-Alk-1-enyl-2-acyl-sn-glycero-3-phosphoethanolamine. O-1-Alk-1-enyl-2-acyl-sn-glycero-3-phosphoethanolamine + H2O <=> 1-(1-Alkenyl)-sn-glycero-3-phosphoethanolamine + Carboxylate (R07379, EC 3.1.1.4). Catalysed by secretory phospholipase A2: 101252788; TAG lipase / steryl ester hydrolase / phospholipase A2 / LPA acyltransferase: 101255254, 101263951.
* Teasterone <=> Cathasterone. Cathasterone + Oxygen + Reduced acceptor <=> Teasterone + H2O + Acceptor (R07431, EC 1.14.-.-). Catalysed by 3-epi-6-deoxocathasterone 23-monooxygenase: 101245605; 3-epi-6-deoxocathasterone 23-monooxygenase: 101256170.
* Cathasterone <=> 6-Oxocampestanol. 6-Oxocampestanol + Oxygen + NADPH <=> Cathasterone + NADP+ + H2O (R07430, EC 1.14.13.-). Catalysed by steroid 22S-hydroxylase: CYP90B3.
